Reactions with no subsystem in Zea mays (part 23 of 24)
Subsystem of corn_fba (LucianaMartins26/DielModels), a genome-scale metabolic model of Zea mays. It holds 2791 reactions and 3047 genes.

2655. EC 4.2.1.59 (RXN-9520) (RXN_9520_Day)
   |R-3-hydroxyhexanoyl-ACPs| Day ⇌ H2O (WATER) Day + |Hex-2-enoyl-ACPs| Day  (cytoplasm Day)
   Genes: LOC100283232 [GRMZM2G055667] or LOC100273566 [GRMZM2G024482]

2656. EC 3.2.1.2 (RXN-1827-mod) (RXN_1827_mod_Day)
   H2O (WATER) Day + 2 exposed_starch_monomer_equivalent Day ⇌ 2 beta-maltose (MALTOSE) Day  (cytoplasm Day)
   Genes: LOC100284904 [GRMZM2G082034] or LOC100502394 [GRMZM2G035749] or LOC542472 [GRMZM2G058310] or LOC103639137 [GRMZM2G151468] or LOC100383913 [GRMZM2G181284] or LOC100278364 [GRMZM2G446515] or LOC103637673 [GRMZM2G007939] or LOC100281141 [GRMZM2G025833] or LOC100382206 [GRMZM5G803981] or LOC103644650 [GRMZM2G347708] or LOC100194176 [GRMZM2G077202] or LOC100281767 [GRMZM2G450125] or LOC100192000 [GRMZM2G175218] or GRMZM2G462258 or GRMZM2G069486 or GRMZM2G033339

2657. RXN-7578 (RXN_7578_Day)
   p-coumaroyltriacetate (CPD-6954) Day ⇌ H2O (WATER) Day + p-coumaroyltriacetic acid lactone (CPD-6955) Day  (cytoplasm Day)

2658. EC 1.14.99.36 (1.14.99.36-RXN) (EC_1_14_99_36_Day)
   all-trans-beta-carotene (CPD1F-129) Day + oxygen (OXYGEN-MOLECULE) Day ⇌ 2 all-trans-retinal (RETINAL) Day  (cytoplasm Day)
   Genes: LOC100502522 [GRMZM2G446858]

2659. EC 2.7.2.4 (ASPARTATEKIN-RXN) (ASPARTATEKIN_RXN_Day)
   L-ASPARTATE Day + ATP Day ⇌ L-aspartyl-4-phosphate (L-BETA-ASPARTYL-P) Day + ADP Day  (cytoplasm Day)
   Genes: GRMZM2G700866 or AKHSDH1 [GRMZM2G389303] or LOC100279553 [GRMZM2G300862] or LOC100136881 [GRMZM2G052935] or AKHSDH1 [GRMZM2G365423] or LOC100280067 [GRMZM2G136712] or LOC103644325 [GRMZM2G024686] or LOC542708 [GRMZM2G104546] or AKHSDH1 [GRMZM2G437977] or GRMZM2G023214

2660. RXN-10856 (RXN_10856_Day)
   7,8-dihydro-D-neopterin (DIHYDRO-NEO-PTERIN) Day ⇌ 7,8-dihydromonapterin (CPD-11770) Day  (cytoplasm Day)
   Genes: LOC103643202 [GRMZM2G015588] or LOC100280848 [GRMZM2G095579]

2661. EC 4.2.1.17 (METHYLACYLYLCOA-HYDROXY-RXN) (METHYLACYLYLCOA_HYDROXY_RXN_Day)
   H2O (WATER) Day + methylacrylyl-CoA (METHACRYLYL-COA) Day ⇌ (S)-3-hydroxy-isobutanoyl-CoA (CPD-12173) Day  (cytoplasm Day)
   Genes: LOC100285945 [GRMZM2G132903] or LOC100281695 [GRMZM2G459755] or LOC100383128 [GRMZM2G181266] or LOC103654691 [GRMZM5G854613] or LOC103628476 [GRMZM2G177404] or GRMZM2G151087 or LOC103630229 [GRMZM2G117357]

2662. EC 4.2.1.75 (UROGENIIISYN-RXN) (UROGENIIISYN_RXN_Day)
   HYDROXYMETHYLBILANE Day ⇌ H2O (WATER) Day + UROPORPHYRINOGEN-III Day  (cytoplasm Day)
   Genes: AC209626.2_FG013 or LOC100192907 [GRMZM2G093197]

2663. EC 1.3.5.6 (RXN-12242-CPD-7526/CPD-9718//CPD-7496/CPD-12125.38.) (RXN_12242_CPD_7526_CPD_9718__CPD_7496_CPD_12125_38__Day)
   2 menaquinone-7 (CPD-9718) Day + 9,9'-di-cis-zeta-carotene (CPD-7526) Day ⇌ 2 menaquinol-7 (CPD-12125) Day + prolycopene (CPD-7496) Day  (cytoplasm Day)
   Genes: GRMZM2G357734 or GRMZM2G410515 or GRMZM2G454952

2664. EC 1.3.5.6 (RXN-12242-CPD-7526/UBIQUINONE-8//CPD-7496/CPD-9956.41.) (RXN_12242_CPD_7526_UBIQUINONE_8__CPD_7496_CPD_9956_41__Day)
   2 UBIQUINONE-8 Day + 9,9'-di-cis-zeta-carotene (CPD-7526) Day ⇌ 2 ubiquinol-8 (CPD-9956) Day + prolycopene (CPD-7496) Day  (cytoplasm Day)
   Genes: GRMZM2G357734 or GRMZM2G410515 or GRMZM2G454952

2665. EC 5.2.1.13 (RXN-8042) (RXN_8042_Day)
   prolycopene (CPD-7496) Day ⇌ all-trans-lycopene (CPD1F-114) Day  (cytoplasm Day)
   Genes: LOC100281491 [GRMZM2G144273] or LOC100281663 [GRMZM2G106531] or LOC100281747 [GRMZM2G108457]

2666. EC 5.5.1.19 (RXN1F-150) (RXN1F_150_Day)
   all-trans-lycopene (CPD1F-114) Day ⇌ gamma-carotene (CPD1F-126) Day  (cytoplasm Day)
   Genes: LOC100383002 [GRMZM5G849107]

2667. EC 5.5.1.19 (RXN1F-151) (RXN1F_151_Day)
   gamma-carotene (CPD1F-126) Day ⇌ all-trans-beta-carotene (CPD1F-129) Day  (cytoplasm Day)
   Genes: LOC100383002 [GRMZM5G849107]

2668. EC 1.3.5.6 (RXN-12242-CPD-7526/CPD-9731//CPD-7496/CPD-12117.38.) (RXN_12242_CPD_7526_CPD_9731__CPD_7496_CPD_12117_38__Day)
   2 demethylmenaquinone-7 (CPD-9731) Day + 9,9'-di-cis-zeta-carotene (CPD-7526) Day ⇌ 2 demethylmenaquinol-7 (CPD-12117) Day + prolycopene (CPD-7496) Day  (cytoplasm Day)
   Genes: GRMZM2G357734 or GRMZM2G410515 or GRMZM2G454952

2669. EC 4.2.1.17 (RXN-13616) (RXN_13616_Day)
   H2O (WATER) Day + trans-delta2-decenoyl-CoA (T2-DECENOYL-COA) Day ⇌ (S)-3-hydroxydecanoyl-CoA (CPD0-2244) Day  (cytoplasm Day)
   Genes: LOC100285945 [GRMZM2G132903] or LOC100281695 [GRMZM2G459755] or LOC100383128 [GRMZM2G181266] or LOC103654691 [GRMZM5G854613] or LOC103628476 [GRMZM2G177404] or GRMZM2G151087 or LOC103630229 [GRMZM2G117357]

2670. EC 2.7.9.4 (RXN-12203-mod) (RXN_12203_mod_Day)
   starch_monomer_equivalent Day ⇌ exposed_starch_monomer_equivalent Day  (cytoplasm Day)
   Genes: LOC100381411 [GRMZM2G412611]

2671. EC 2.7.9.5 (RXN-12204-mod) (RXN_12204_mod_Day)
   starch_monomer_equivalent Day ⇌ exposed_starch_monomer_equivalent Day  (cytoplasm Day)
   Genes: LOC100274067 [GRMZM2G040968]

2672. EC 3.2.1.68 (RXN-12280-mod) (RXN_12280_mod_Day)
   starch_monomer_equivalent Day ⇌ exposed_starch_monomer_equivalent Day  (cytoplasm Day)
   Genes: LOC103649172 [GRMZM2G385578] or LOC542095 [GRMZM2G150796] or LOC542318 [GRMZM2G138060] or GRMZM2G090905 or GRMZM2G076508

2673. EC 2.7.6.5 (GTPPYPHOSKIN-RXN) (GTPPYPHOSKIN_RXN_Day)
   GTP Day + ATP Day ⇌ AMP Day + pppGpp (GDP-TP) Day  (cytoplasm Day)
   Genes: LOC100273011 [GRMZM2G152040] or LOC103634629 [GRMZM2G353147] or LOC103643236 [GRMZM2G021074] or LOC103632825 [GRMZM2G086714] or LOC103633415 [GRMZM2G417072] or LOC103653954 [GRMZM2G106931]

2674. EC 2.7.4.3 (ADENYL-KIN-RXN) [chloroplast] (ADENYL_KIN_RXN_chloroplast_Day)
   AMP [chloroplast] Day + ATP [chloroplast] Day ⇌ 2 ADP [chloroplast] Day  (chloroplast Day)
   Genes: LOC100281242 [GRMZM2G178192] or LOC100382527 [GRMZM2G030628] or LOC103645782 [GRMZM2G081387] or LOC100280768 [GRMZM2G092923] or LOC103645778 [GRMZM2G413055] or LOC103645780 [GRMZM2G347841]

2675. EC 2.7.4.3 (ADENYL-KIN-RXN) (ADENYL_KIN_RXN_Day)
   AMP Day + ATP Day ⇌ 2 ADP Day  (cytoplasm Day)
   Genes: LOC103627078 [GRMZM5G808876] or LOC100384174 [GRMZM2G086882] or LOC100193828 [GRMZM2G149281] or LOC100280768 [GRMZM2G092923] or LOC103649314 [GRMZM2G147196] or LOC100282335 [GRMZM5G801436] or LOC100502254 [GRMZM2G125193] or LOC100194305 [GRMZM2G173209] or LOC100281735 [GRMZM2G141009]

2676. EC 2.7.4.6 (DGDPKIN-RXN) (DGDPKIN_RXN_Day)
   DGDP Day + ATP Day ⇌ DGTP Day + ADP Day  (cytoplasm Day)
   Genes: LOC100283855 [GRMZM5G833747] or LOC100283650 [GRMZM2G125893] or LOC103648617 [GRMZM2G106099] or LOC100283790 [GRMZM2G013478] or GRMZM2G001524 or LOC100381602 [GRMZM2G134797] or LOC103642518 [GRMZM2G107616] or GRMZM2G178576 or LOC100282166 [GRMZM2G060464]

2677. EC 5.1.2.3 (5.1.2.3-RXN) (EC_5_1_2_3_Day)
   (S)-3-hydroxybutanoyl-CoA (S-3-HYDROXYBUTANOYL-COA) Day ⇌ (R)-3-hydroxybutanoyl-CoA (CPD-650) Day  (cytoplasm Day)
   Genes: LOC103654691 [GRMZM5G854613] or LOC103628476 [GRMZM2G177404] or LOC100285945 [GRMZM2G132903] or LOC100281695 [GRMZM2G459755] or LOC103630229 [GRMZM2G117357]

2678. EC 2.7.6.5 (GDPPYPHOSKIN-RXN) (GDPPYPHOSKIN_RXN_Day)
   GDP Day + ATP Day ⇌ AMP Day + ppGpp (GUANOSINE-5DP-3DP) Day  (cytoplasm Day)
   Genes: LOC100273011 [GRMZM2G152040] or LOC103634629 [GRMZM2G353147] or LOC103643236 [GRMZM2G021074] or LOC103632825 [GRMZM2G086714] or LOC103633415 [GRMZM2G417072] or LOC103653954 [GRMZM2G106931]

2679. EC 5.3.3.1 (RXN-709) (RXN_709_Day)
   campesterol (CPD-707) Day ⇌ campest-4-en-3beta-ol (CPD-708) Day  (cytoplasm Day)

2680. EC 1.3.5.2 (RXN0-6491_mod) [mitochondrion] (RXN0_6491_mod_mitochondrion_Day)
   UBIQUINONE-8 [mitochondrion] Day + (S)-dihydroorotate (DI-H-OROTATE) [mitochondrion] Day ⇌ ubiquinol-8 (CPD-9956) [mitochondrion] Day + OROTATE [mitochondrion] Day  (mitochondrion Day)
   Genes: LOC100285695 [GRMZM2G043776]

2681. EC 2.7.4.16 (THI-P-KIN-RXN) (THI_P_KIN_RXN_Day)
   thiamin phosphate (THIAMINE-P) Day + ATP Day ⇌ thiamin diphosphate (THIAMINE-PYROPHOSPHATE) Day + ADP Day  (cytoplasm Day)

2682. EC 2.1.2.1 (GLYOHMETRANS-RXN) [mitochondrion] (GLYOHMETRANS_RXN_mitochondrion_Day)
   L-serine (SER) [mitochondrion] Day + tetrahydrofolate (THF) [mitochondrion] Day ⇌ 5,10-methylenetetrahydrofolate (METHYLENE-THF) [mitochondrion] Day + H2O (WATER) [mitochondrion] Day + glycine (GLY) [mitochondrion] Day  (mitochondrion Day)
   Genes: LOC100381786 [GRMZM2G039238] or GRMZM2G067974 or LOC100191532 [GRMZM2G452630] or LOC103635193 [GRMZM5G871471] or LOC103625794 [GRMZM2G701288] or GRMZM2G135283 or LOC100192461 [GRMZM2G078143] or LOC103647120 [GRMZM2G107469] or LOC103638216 [GRMZM2G004824]

2683. GCVMULTI-RXN [mitochondrion] (GCVMULTI_RXN_mitochondrion_Day)
   glycine (GLY) [mitochondrion] Day + NAD+ (NAD) [mitochondrion] Day + tetrahydrofolate (THF) [mitochondrion] Day ⇌ H+ (PROTON) [mitochondrion] Day + AMMONIA [mitochondrion] Day + CO2 (CARBON-DIOXIDE) [mitochondrion] Day + NADH [mitochondrion] Day + 5,10-methylenetetrahydrofolate (METHYLENE-THF) [mitochondrion] Day  (mitochondrion Day)
   Genes: LOC541947 [GRMZM2G399183] or GRMZM2G020288 or LOC541946 [GRMZM2G104310] or LOC100273340 [GRMZM2G010321] or LOC100286311 [GRMZM2G051208]

2684. EC 1.8.1.4 (RXN0-1132) [mitochondrion] (RXN0_1132_mitochondrion_Day)
   |Pyruvate-dehydrogenase-dihydrolipoate| [mitochondrion] Day + NAD+ (NAD) [mitochondrion] Day ⇌ H+ (PROTON) [mitochondrion] Day + |Pyruvate-dehydrogenase-lipoate| [mitochondrion] Day + NADH [mitochondrion] Day  (mitochondrion Day)
   Genes: LOC100501719 [GRMZM2G335657] or LOC103650140 [GRMZM2G462140] or LOC103631417 [GRMZM2G159570]

2685. 2-oxoglutarate dehydrogenase complex (2OXOGLUTARATEDEH-RXN) [mitochondrion] (_2OXOGLUTARATEDEH_RXN_mitochondrion_Day)
   coenzyme A (CO-A) [mitochondrion] Day + NAD+ (NAD) [mitochondrion] Day + 2-oxoglutarate (2-KETOGLUTARATE) [mitochondrion] Day ⇌ succinyl-CoA (SUC-COA) [mitochondrion] Day + CO2 (CARBON-DIOXIDE) [mitochondrion] Day + NADH [mitochondrion] Day  (mitochondrion Day)
   Genes: LOC100383412 [GRMZM2G151169] or LOC100383847 [GRMZM2G151041] or LOC100383579 [GRMZM2G142863]

2686. EC 1.1.1.41 (ISOCITRATE-DEHYDROGENASE-NAD+-RXN) [mitochondrion] (ISOCITRATE_DEHYDROGENASE_NAD__RXN_mitochondrion_Day)
   D-threo-isocitrate (THREO-DS-ISO-CITRATE) [mitochondrion] Day + NAD+ (NAD) [mitochondrion] Day ⇌ 2-oxoglutarate (2-KETOGLUTARATE) [mitochondrion] Day + CO2 (CARBON-DIOXIDE) [mitochondrion] Day + NADH [mitochondrion] Day  (mitochondrion Day)
   Genes: LOC542698 [GRMZM2G025366] or GRMZM2G404855 or LOC100191841 [GRMZM2G018566] or LOC100272953 [GRMZM2G116872] or LOC100274026 [GRMZM2G006672] or LOC100283574 [GRMZM2G120857]

2687. EC 1.1.1.37 (MALATE-DEH-RXN) [mitochondrion] (MALATE_DEH_RXN_mitochondrion_Day)
   (S)-malate (MAL) [mitochondrion] Day + NAD+ (NAD) [mitochondrion] Day ⇌ H+ (PROTON) [mitochondrion] Day + NADH [mitochondrion] Day + oxaloacetate (OXALACETIC_ACID) [mitochondrion] Day  (mitochondrion Day)
   Genes: LOC100274264 [GRMZM2G154595] or LOC100272900 [GRMZM2G466833] or LOC103648465 [GRMZM2G101290]

2688. EC 2.3.3.1 (CITSYN-RXN) [mitochondrion] (CITSYN_RXN_mitochondrion_Day)
   H2O (WATER) [mitochondrion] Day + ACETYL-COA [mitochondrion] Day + oxaloacetate (OXALACETIC_ACID) [mitochondrion] Day ⇌ coenzyme A (CO-A) [mitochondrion] Day + H+ (PROTON) [mitochondrion] Day + citrate (CIT) [mitochondrion] Day  (mitochondrion Day)
   Genes: LOC100194338 [GRMZM2G064023] or LOC100280203 [GRMZM2G063909] or LOC100279573 [GRMZM2G063851] or LOC100275174 [GRMZM2G135588]

2689. EC 4.2.1.3 (ACONITATEDEHYDR-RXN) [mitochondrion] (ACONITATEDEHYDR_RXN_mitochondrion_Day)
   citrate (CIT) [mitochondrion] Day ⇌ CIS-ACONITATE [mitochondrion] Day + H2O (WATER) [mitochondrion] Day  (mitochondrion Day)
   Genes: LOC103647708 [GRMZM2G171707] or GRMZM2G311024 or GRMZM2G127429 or LOC100273695 [GRMZM2G364988] or LOC100281040 [GRMZM5G858454] or LOC103646899 [GRMZM2G467338] or LOC100304277 [GRMZM2G176397] or LOC100216599 [GRMZM2G020801] or LOC100304315 [GRMZM2G009808]

2690. EC 4.2.1.3 (ACONITATEHYDR-RXN) [mitochondrion] (ACONITATEHYDR_RXN_mitochondrion_Day)
   CIS-ACONITATE [mitochondrion] Day + H2O (WATER) [mitochondrion] Day ⇌ D-threo-isocitrate (THREO-DS-ISO-CITRATE) [mitochondrion] Day  (mitochondrion Day)
   Genes: LOC103647708 [GRMZM2G171707] or GRMZM2G311024 or GRMZM2G127429 or LOC100273695 [GRMZM2G364988] or LOC100281040 [GRMZM5G858454] or LOC103646899 [GRMZM2G467338] or LOC100304277 [GRMZM2G176397] or LOC100216599 [GRMZM2G020801] or LOC100304315 [GRMZM2G009808]

2691. EC 2.3.1.12 (RXN0-1133) [mitochondrion] (RXN0_1133_mitochondrion_Day)
   coenzyme A (CO-A) [mitochondrion] Day + |Pyruvate-dehydrogenase-acetylDHlipoyl| [mitochondrion] Day ⇌ |Pyruvate-dehydrogenase-dihydrolipoate| [mitochondrion] Day + ACETYL-COA [mitochondrion] Day  (mitochondrion Day)
   Genes: LOC100284493 [GRMZM2G161969] or LOC103644210 [GRMZM2G082664] or LOC541781 [GRMZM2G015132]

2692. EC 6.2.1.5 (SUCCCOASYN-RXN) [mitochondrion] (SUCCCOASYN_RXN_mitochondrion_Day)
   phosphate (|Pi|) [mitochondrion] Day + ADP [mitochondrion] Day + succinyl-CoA (SUC-COA) [mitochondrion] Day ⇌ coenzyme A (CO-A) [mitochondrion] Day + ATP [mitochondrion] Day + succinate (SUC) [mitochondrion] Day  (mitochondrion Day)

2693. EC 1.3.5.1 (ComplexII-mod) [mitochondrion] (ComplexII_mod_mitochondrion_Day)
   UBIQUINONE-8 [mitochondrion] Day + succinate (SUC) [mitochondrion] Day ⇌ ubiquinol-8 (CPD-9956) [mitochondrion] Day + fumarate (FUM) [mitochondrion] Day  (mitochondrion Day)
   Genes: LOC103636824 [GRMZM2G056912] or LOC103630508 [GRMZM2G160685] or LOC100280324 [GRMZM2G079888] or LOC100279930 [GRMZM2G064799] or LOC100276029 [GRMZM2G076524] or LOC100501513 [GRMZM2G105438] or GRMZM2G306945 or GRMZM2G380014 or LOC100216648 [GRMZM2G134134] or GRMZM2G023760 or LOC103641632 [GRMZM2G398876] or LOC103635275 [GRMZM2G109271] or GRMZM2G302259 or LOC100279385 [GRMZM2G146965]

2694. EC 4.2.1.2 (FUMHYDR-RXN) [mitochondrion] (FUMHYDR_RXN_mitochondrion_Day)
   fumarate (FUM) [mitochondrion] Day + H2O (WATER) [mitochondrion] Day ⇌ (S)-malate (MAL) [mitochondrion] Day  (mitochondrion Day)
   Genes: LOC103652742 [GRMZM2G348729] or LOC100279871 [GRMZM2G010823] or GRMZM2G118074

2695. EC 1.2.4.1 (RXN0-1134) [mitochondrion] (RXN0_1134_mitochondrion_Day)
   H+ (PROTON) [mitochondrion] Day + |Pyruvate-dehydrogenase-lipoate| [mitochondrion] Day + PYRUVATE [mitochondrion] Day ⇌ |Pyruvate-dehydrogenase-acetylDHlipoyl| [mitochondrion] Day + CO2 (CARBON-DIOXIDE) [mitochondrion] Day  (mitochondrion Day)
   Genes: LOC732791 [GRMZM2G361693] or LOC542483 [GRMZM2G097226] or LOC100283889 [GRMZM2G140150] or GRMZM2G147834 or LOC541705 [GRMZM2G043198] or LOC100272256 [GRMZM2G027627]

2696. EC 2.7.4.6 (GDPKIN-RXN) (GDPKIN_RXN_Day)
   GDP Day + ATP Day ⇌ GTP Day + ADP Day  (cytoplasm Day)
   Genes: LOC100283855 [GRMZM5G833747] or LOC100283650 [GRMZM2G125893] or LOC103648617 [GRMZM2G106099] or LOC100283790 [GRMZM2G013478] or GRMZM2G001524 or LOC100381602 [GRMZM2G134797] or LOC103642518 [GRMZM2G107616] or GRMZM2G178576 or LOC100282166 [GRMZM2G060464]

2697. EC 4.2.1.33 (RXN-13163) (RXN_13163_Day)
   (2R,3S)-3-isopropylmalate (2-D-THREO-HYDROXY-3-CARBOXY-ISOCAPROATE) Day ⇌ (2S)-2-isopropylmalate (3-CARBOXY-3-HYDROXY-ISOCAPROATE) Day  (cytoplasm Day)
   Genes: GRMZM2G382171 or LOC100193712 [GRMZM2G010044] or LOC103654943 [GRMZM2G133988] or LOC100284902 [GRMZM2G370852]

2698. EC 5.4.2.2 (PHOSPHOGLUCMUT-RXN) [chloroplast] (PHOSPHOGLUCMUT_RXN_chloroplast_Night)
   alpha-D-glucose 1-phosphate (GLC-1-P) [chloroplast] Night ⇌ alpha-D-glucose 6-phosphate (ALPHA-GLC-6-P) [chloroplast] Night  (chloroplast Night)

2699. EC 5.1.3.15 (GLUCOSE-6-PHOSPHATE-1-EPIMERASE-RXN) [chloroplast] (EC_5_1_3_15_chloroplast_Night)
   alpha-D-glucose 6-phosphate (ALPHA-GLC-6-P) [chloroplast] Night ⇌ beta-D-glucose 6-phosphate (GLC-6-P) [chloroplast] Night  (chloroplast Night)

2700. EC 5.3.1.9 (PGLUCISOM-RXN) [chloroplast] (PGLUCISOM_RXN_chloroplast_Night)
   beta-D-glucose 6-phosphate (GLC-6-P) [chloroplast] Night ⇌ D-fructose 6-phosphate (FRUCTOSE-6P) [chloroplast] Night  (chloroplast Night)

2701. EC 2.2.1.1 (2TRANSKETO-RXN) [chloroplast] (_2TRANSKETO_RXN_chloroplast_Night)
   D-xylulose 5-phosphate (XYLULOSE-5-PHOSPHATE) [chloroplast] Night + D-erythrose 4-phosphate (ERYTHROSE-4P) [chloroplast] Night ⇌ D-fructose 6-phosphate (FRUCTOSE-6P) [chloroplast] Night + D-glyceraldehyde 3-phosphate (GAP) [chloroplast] Night  (chloroplast Night)

2702. EC 3.1.3.11 (F16BDEPHOS-RXN) [chloroplast] (F16BDEPHOS_RXN_chloroplast_Night)
   H2O (WATER) [chloroplast] Night + fructose-1,6-bisphosphate (FRUCTOSE-16-DIPHOSPHATE) [chloroplast] Night ⇌ phosphate (|Pi|) [chloroplast] Night + D-fructose 6-phosphate (FRUCTOSE-6P) [chloroplast] Night  (chloroplast Night)

2703. EC 3.1.3.18 (GPH-RXN) [chloroplast] (GPH_RXN_chloroplast_Night)
   2-phosphoglycolate (CPD-67) [chloroplast] Night + H2O (WATER) [chloroplast] Night ⇌ glycolate (GLYCOLLATE) [chloroplast] Night + phosphate (|Pi|) [chloroplast] Night  (chloroplast Night)

2704. EC 3.1.3.37 (SEDOHEPTULOSE-BISPHOSPHATASE-RXN) [chloroplast] (SEDOHEPTULOSE_BISPHOSPHATASE_RXN_chloroplast_Night)
   H2O (WATER) [chloroplast] Night + D-sedoheptulose-1,7-bisphosphate (D-SEDOHEPTULOSE-1-7-P2) [chloroplast] Night ⇌ D-sedoheptulose 7-phosphate (D-SEDOHEPTULOSE-7-P) [chloroplast] Night + phosphate (|Pi|) [chloroplast] Night  (chloroplast Night)

2705. EC 2.2.1.1 (1TRANSKETO-RXN) [chloroplast] (_1TRANSKETO_RXN_chloroplast_Night)
   D-sedoheptulose 7-phosphate (D-SEDOHEPTULOSE-7-P) [chloroplast] Night + D-glyceraldehyde 3-phosphate (GAP) [chloroplast] Night ⇌ D-ribose 5-phosphate (RIBOSE-5P) [chloroplast] Night + D-xylulose 5-phosphate (XYLULOSE-5-PHOSPHATE) [chloroplast] Night  (chloroplast Night)

2706. EC 5.3.1.6 (RIB5PISOM-RXN) [chloroplast] (RIB5PISOM_RXN_chloroplast_Night)
   D-ribose 5-phosphate (RIBOSE-5P) [chloroplast] Night ⇌ D-ribulose 5-phosphate (RIBULOSE-5P) [chloroplast] Night  (chloroplast Night)

2707. EC 2.7.1.19 (PHOSPHORIBULOKINASE-RXN) [chloroplast] (PHOSPHORIBULOKINASE_RXN_chloroplast_Night)
   D-ribulose 5-phosphate (RIBULOSE-5P) [chloroplast] Night + ATP [chloroplast] Night ⇌ D-ribulose-1,5-bisphosphate (D-RIBULOSE-15-P2) [chloroplast] Night + ADP [chloroplast] Night + H+ (PROTON) [chloroplast] Night  (chloroplast Night)

2708. EC 4.1.1.- (RXN-961) [chloroplast] (RXN_961_chloroplast_Night)
   D-ribulose-1,5-bisphosphate (D-RIBULOSE-15-P2) [chloroplast] Night + oxygen (OXYGEN-MOLECULE) [chloroplast] Night ⇌ 3-phospho-D-glycerate (G3P) [chloroplast] Night + 2 H+ (PROTON) [chloroplast] Night + 2-phosphoglycolate (CPD-67) [chloroplast] Night  (chloroplast Night)

2709. EC 2.7.2.3 (PHOSGLYPHOS-RXN) [chloroplast] (PHOSGLYPHOS_RXN_chloroplast_Night)
   3-phospho-D-glycerate (G3P) [chloroplast] Night + ATP [chloroplast] Night ⇌ 1,3-bisphospho-D-glycerate (DPG) [chloroplast] Night + ADP [chloroplast] Night  (chloroplast Night)

2710. EC 1.2.1.13 (1.2.1.13-RXN) [chloroplast] (EC_1_2_1_13_chloroplast_Night)
   1,3-bisphospho-D-glycerate (DPG) [chloroplast] Night + NADPH [chloroplast] Night + H+ (PROTON) [chloroplast] Night ⇌ phosphate (|Pi|) [chloroplast] Night + NADP+ (NADP) [chloroplast] Night + D-glyceraldehyde 3-phosphate (GAP) [chloroplast] Night  (chloroplast Night)

2711. EC 4.1.2.13 (F16ALDOLASE-RXN) [chloroplast] (F16ALDOLASE_RXN_chloroplast_Night)
   fructose-1,6-bisphosphate (FRUCTOSE-16-DIPHOSPHATE) [chloroplast] Night ⇌ dihydroxyacetone phosphate (DIHYDROXY-ACETONE-PHOSPHATE) [chloroplast] Night + D-glyceraldehyde 3-phosphate (GAP) [chloroplast] Night  (chloroplast Night)

2712. EC 5.3.1.1 (TRIOSEPISOMERIZATION-RXN) [chloroplast] (TRIOSEPISOMERIZATION_RXN_chloroplast_Night)
   dihydroxyacetone phosphate (DIHYDROXY-ACETONE-PHOSPHATE) [chloroplast] Night ⇌ D-glyceraldehyde 3-phosphate (GAP) [chloroplast] Night  (chloroplast Night)

2713. EC 4.1.2.- (SEDOBISALDOL-RXN) [chloroplast] (SEDOBISALDOL_RXN_chloroplast_Night)
   dihydroxyacetone phosphate (DIHYDROXY-ACETONE-PHOSPHATE) [chloroplast] Night + D-erythrose 4-phosphate (ERYTHROSE-4P) [chloroplast] Night ⇌ D-sedoheptulose-1,7-bisphosphate (D-SEDOHEPTULOSE-1-7-P2) [chloroplast] Night  (chloroplast Night)

2714. EC 1.8.1.7 (GLUTATHIONE-REDUCT-NADPH-RXN) [chloroplast] (GLUTATHIONE_REDUCT_NADPH_RXN_chloroplast_Night)
   NADPH [chloroplast] Night + glutathione disulfide (OXIDIZED-GLUTATHIONE) [chloroplast] Night + H+ (PROTON) [chloroplast] Night ⇌ NADP+ (NADP) [chloroplast] Night + 2 GLUTATHIONE [chloroplast] Night  (chloroplast Night)

2715. EC 1.8.5.1 (1.8.5.1-RXN) [chloroplast] (EC_1_8_5_1_chloroplast_Night)
   2 GLUTATHIONE [chloroplast] Night + L-DEHYDRO-ASCORBATE [chloroplast] Night ⇌ glutathione disulfide (OXIDIZED-GLUTATHIONE) [chloroplast] Night + H+ (PROTON) [chloroplast] Night + L-ascorbate (ASCORBATE) [chloroplast] Night  (chloroplast Night)

2716. L-ascorbate peroxidase (RXN-3521) [chloroplast] (RXN_3521_chloroplast_Night)
   hydrogen peroxide (HYDROGEN-PEROXIDE) [chloroplast] Night + 2 L-ascorbate (ASCORBATE) [chloroplast] Night + 2 H+ (PROTON) [chloroplast] Night ⇌ 2 H2O (WATER) [chloroplast] Night + 2 monodehydroascorbate (CPD-318) [chloroplast] Night  (chloroplast Night)

2717. L-ascorbate peroxidase (RXN-3523) [chloroplast] (RXN_3523_chloroplast_Night)
   2 monodehydroascorbate (CPD-318) [chloroplast] Night ⇌ L-DEHYDRO-ASCORBATE [chloroplast] Night + H+ (PROTON) [chloroplast] Night + L-ascorbate (ASCORBATE) [chloroplast] Night  (chloroplast Night)

2718. MDHFerredoxinReduction [chloroplast] (MDHFerredoxinReduction_chloroplast_Night)
   monodehydroascorbate (CPD-318) [chloroplast] Night + |Reduced-ferredoxins| [chloroplast] Night ⇌ |Oxidized-ferredoxins| [chloroplast] Night + L-ascorbate (ASCORBATE) [chloroplast] Night  (chloroplast Night)

2719. CyclicElectronFlowPSI-mod [chloroplast] (CyclicElectronFlowPSI_mod_chloroplast_Night)
   PLASTOQUINONE [chloroplast] Night + 2 |Reduced-ferredoxins| [chloroplast] Night + 2 H+ (PROTON) [chloroplast] Night ⇌ PLASTOQUINOL-1 [chloroplast] Night + 2 |Oxidized-ferredoxins| [chloroplast] Night  (chloroplast Night)

2720. EC 1.18.1.2 (1.18.1.2-RXN) [chloroplast] (EC_1_18_1_2_chloroplast_Night)
   2 |Reduced-ferredoxins| [chloroplast] Night + NADP+ (NADP) [chloroplast] Night + H+ (PROTON) [chloroplast] Night ⇌ NADPH [chloroplast] Night + 2 |Oxidized-ferredoxins| [chloroplast] Night  (chloroplast Night)

2721. EC 1.1.1.40 (MALIC-NADP-RXN) [chloroplast] (MALIC_NADP_RXN_chloroplast_Night)
   (S)-malate (MAL) [chloroplast] Night + NADP+ (NADP) [chloroplast] Night ⇌ NADPH [chloroplast] Night + CO2 (CARBON-DIOXIDE) [chloroplast] Night + PYRUVATE [chloroplast] Night  (chloroplast Night)

2722. EC 1.1.1.82 (MALATE-DEHYDROGENASE-NADP+-RXN) [chloroplast] (MALATE_DEHYDROGENASE_NADP__RXN_chloroplast_Night)
   NADPH [chloroplast] Night + oxaloacetate (OXALACETIC_ACID) [chloroplast] Night + H+ (PROTON) [chloroplast] Night ⇌ NADP+ (NADP) [chloroplast] Night + (S)-malate (MAL) [chloroplast] Night  (chloroplast Night)

2723. EC 2.7.9.1 (PYRUVATEORTHOPHOSPHATE-DIKINASE-RXN) [chloroplast] (PYRUVATEORTHOPHOSPHATE_DIKINASE_RXN_chloroplast_Night)
   phosphate (|Pi|) [chloroplast] Night + PYRUVATE [chloroplast] Night + ATP [chloroplast] Night ⇌ diphosphate (PPI) [chloroplast] Night + phosphoenolpyruvate (PHOSPHO-ENOL-PYRUVATE) [chloroplast] Night + AMP [chloroplast] Night + H+ (PROTON) [chloroplast] Night  (chloroplast Night)

2724. EC 3.6.1.1 (INORGPYROPHOSPHAT-RXN) [chloroplast] (INORGPYROPHOSPHAT_RXN_chloroplast_Night)
   H2O (WATER) [chloroplast] Night + diphosphate (PPI) [chloroplast] Night ⇌ 2 phosphate (|Pi|) [chloroplast] Night + H+ (PROTON) [chloroplast] Night  (chloroplast Night)

2725. EC 1.15.1.1 (SUPEROX-DISMUT-RXN) [chloroplast] (SUPEROX_DISMUT_RXN_chloroplast_Night)
   2 superoxide (SUPER-OXIDE) [chloroplast] Night + 2 H+ (PROTON) [chloroplast] Night ⇌ hydrogen peroxide (HYDROGEN-PEROXIDE) [chloroplast] Night + oxygen (OXYGEN-MOLECULE) [chloroplast] Night  (chloroplast Night)

2726. MehlerReaction [chloroplast] (MehlerReaction_chloroplast_Night)
   |Light| [chloroplast] Night + |Plastocyanin-Reduced| [chloroplast] Night + oxygen (OXYGEN-MOLECULE) [chloroplast] Night ⇌ |Oxidized-Plastocyanins| [chloroplast] Night + superoxide (SUPER-OXIDE) [chloroplast] Night  (chloroplast Night)

2727. EC 1.97.1.12 (PhotosystemI-mod) [chloroplast] (PhotosystemI_mod_chloroplast_Night)
   |Light| [chloroplast] Night + |Plastocyanin-Reduced| [chloroplast] Night + |Oxidized-ferredoxins| [chloroplast] Night ⇌ |Oxidized-Plastocyanins| [chloroplast] Night + |Reduced-ferredoxins| [chloroplast] Night  (chloroplast Night)

2728. EC 2.7.1.31 (GLY3KIN-RXN) [chloroplast] (GLY3KIN_RXN_chloroplast_Night)
   D-glycerate (GLYCERATE) [chloroplast] Night + ATP [chloroplast] Night ⇌ 3-phospho-D-glycerate (G3P) [chloroplast] Night + ADP [chloroplast] Night + H+ (PROTON) [chloroplast] Night  (chloroplast Night)

2729. EC 4.1.1.39 (RIBULOSE-BISPHOSPHATE-CARBOXYLASE-RXN) [chloroplast] (RIBULOSE_BISPHOSPHATE_CARBOXYLASE_RXN_chloroplast_Night)
   H2O (WATER) [chloroplast] Night + D-ribulose-1,5-bisphosphate (D-RIBULOSE-15-P2) [chloroplast] Night + CO2 (CARBON-DIOXIDE) [chloroplast] Night ⇌ 2 3-phospho-D-glycerate (G3P) [chloroplast] Night + 2 H+ (PROTON) [chloroplast] Night  (chloroplast Night)

2730. EC 2.7.7.27 (GLUC1PADENYLTRANS-RXN) [chloroplast] (GLUC1PADENYLTRANS_RXN_chloroplast_Night)
   H+ (PROTON) [chloroplast] Night + alpha-D-glucose 1-phosphate (GLC-1-P) [chloroplast] Night + ATP [chloroplast] Night ⇌ diphosphate (PPI) [chloroplast] Night + ADP-alpha-D-glucose (ADP-D-GLUCOSE) [chloroplast] Night  (chloroplast Night)

2731. EC 2.4.1.21 (GLYCOGENSYN-RXN-mod) [chloroplast] (GLYCOGENSYN_RXN_mod_chloroplast_Night)
   ADP-alpha-D-glucose (ADP-D-GLUCOSE) [chloroplast] Night ⇌ 1-4-alpha-D-Glucan_monomer_equivalent [chloroplast] Night + ADP [chloroplast] Night  (chloroplast Night)

2732. EC 2.4.1.18 (RXN-7710-mod) [chloroplast] (RXN_7710_mod_chloroplast_Night)
   1-4-alpha-D-Glucan_monomer_equivalent [chloroplast] Night ⇌ amylopectin_monomer_equivalent [chloroplast] Night  (chloroplast Night)

2733. EC 5.1.3.1 (RIBULP3EPIM-RXN) [chloroplast] (RIBULP3EPIM_RXN_chloroplast_Night)
   D-ribulose 5-phosphate (RIBULOSE-5P) [chloroplast] Night ⇌ D-xylulose 5-phosphate (XYLULOSE-5-PHOSPHATE) [chloroplast] Night  (chloroplast Night)

2734. EC 2.7.9.4 (RXN-12203-mod) (RXN_12203_mod_Night)
   starch_monomer_equivalent Night ⇌ exposed_starch_monomer_equivalent Night  (cytoplasm Night)

2735. EC 2.7.9.5 (RXN-12204-mod) (RXN_12204_mod_Night)
   starch_monomer_equivalent Night ⇌ exposed_starch_monomer_equivalent Night  (cytoplasm Night)

2736. EC 3.2.1.68 (RXN-12280-mod) (RXN_12280_mod_Night)
   starch_monomer_equivalent Night ⇌ exposed_starch_monomer_equivalent Night  (cytoplasm Night)

2737. EC 2.7.6.5 (GTPPYPHOSKIN-RXN) (GTPPYPHOSKIN_RXN_Night)
   GTP Night + ATP Night ⇌ pppGpp (GDP-TP) Night + AMP Night  (cytoplasm Night)

2738. EC 2.7.4.3 (ADENYL-KIN-RXN) [chloroplast] (ADENYL_KIN_RXN_chloroplast_Night)
   AMP [chloroplast] Night + ATP [chloroplast] Night ⇌ 2 ADP [chloroplast] Night  (chloroplast Night)

2739. EC 2.7.4.3 (ADENYL-KIN-RXN) (ADENYL_KIN_RXN_Night)
   AMP Night + ATP Night ⇌ 2 ADP Night  (cytoplasm Night)

2740. EC 2.7.4.6 (DGDPKIN-RXN) (DGDPKIN_RXN_Night)
   DGDP Night + ATP Night ⇌ DGTP Night + ADP Night  (cytoplasm Night)

2741. EC 5.1.2.3 (5.1.2.3-RXN) (EC_5_1_2_3_Night)
   (S)-3-hydroxybutanoyl-CoA (S-3-HYDROXYBUTANOYL-COA) Night ⇌ (R)-3-hydroxybutanoyl-CoA (CPD-650) Night  (cytoplasm Night)

2742. EC 2.7.6.5 (GDPPYPHOSKIN-RXN) (GDPPYPHOSKIN_RXN_Night)
   GDP Night + ATP Night ⇌ ppGpp (GUANOSINE-5DP-3DP) Night + AMP Night  (cytoplasm Night)

2743. EC 5.3.3.1 (RXN-709) (RXN_709_Night)
   campesterol (CPD-707) Night ⇌ campest-4-en-3beta-ol (CPD-708) Night  (cytoplasm Night)

2744. EC 1.3.5.2 (RXN0-6491_mod) [mitochondrion] (RXN0_6491_mod_mitochondrion_Night)
   (S)-dihydroorotate (DI-H-OROTATE) [mitochondrion] Night + UBIQUINONE-8 [mitochondrion] Night ⇌ OROTATE [mitochondrion] Night + ubiquinol-8 (CPD-9956) [mitochondrion] Night  (mitochondrion Night)

2745. EC 2.7.4.16 (THI-P-KIN-RXN) (THI_P_KIN_RXN_Night)
   thiamin phosphate (THIAMINE-P) Night + ATP Night ⇌ thiamin diphosphate (THIAMINE-PYROPHOSPHATE) Night + ADP Night  (cytoplasm Night)

2746. EC 2.1.2.1 (GLYOHMETRANS-RXN) [mitochondrion] (GLYOHMETRANS_RXN_mitochondrion_Night)
   L-serine (SER) [mitochondrion] Night + tetrahydrofolate (THF) [mitochondrion] Night ⇌ 5,10-methylenetetrahydrofolate (METHYLENE-THF) [mitochondrion] Night + H2O (WATER) [mitochondrion] Night + glycine (GLY) [mitochondrion] Night  (mitochondrion Night)

2747. GCVMULTI-RXN [mitochondrion] (GCVMULTI_RXN_mitochondrion_Night)
   tetrahydrofolate (THF) [mitochondrion] Night + glycine (GLY) [mitochondrion] Night + NAD+ (NAD) [mitochondrion] Night ⇌ 5,10-methylenetetrahydrofolate (METHYLENE-THF) [mitochondrion] Night + H+ (PROTON) [mitochondrion] Night + AMMONIA [mitochondrion] Night + CO2 (CARBON-DIOXIDE) [mitochondrion] Night + NADH [mitochondrion] Night  (mitochondrion Night)

2748. EC 1.8.1.4 (RXN0-1132) [mitochondrion] (RXN0_1132_mitochondrion_Night)
   |Pyruvate-dehydrogenase-dihydrolipoate| [mitochondrion] Night + NAD+ (NAD) [mitochondrion] Night ⇌ H+ (PROTON) [mitochondrion] Night + |Pyruvate-dehydrogenase-lipoate| [mitochondrion] Night + NADH [mitochondrion] Night  (mitochondrion Night)

2749. 2-oxoglutarate dehydrogenase complex (2OXOGLUTARATEDEH-RXN) [mitochondrion] (_2OXOGLUTARATEDEH_RXN_mitochondrion_Night)
   coenzyme A (CO-A) [mitochondrion] Night + 2-oxoglutarate (2-KETOGLUTARATE) [mitochondrion] Night + NAD+ (NAD) [mitochondrion] Night ⇌ succinyl-CoA (SUC-COA) [mitochondrion] Night + CO2 (CARBON-DIOXIDE) [mitochondrion] Night + NADH [mitochondrion] Night  (mitochondrion Night)

2750. EC 1.1.1.41 (ISOCITRATE-DEHYDROGENASE-NAD+-RXN) [mitochondrion] (ISOCITRATE_DEHYDROGENASE_NAD__RXN_mitochondrion_Night)
   D-threo-isocitrate (THREO-DS-ISO-CITRATE) [mitochondrion] Night + NAD+ (NAD) [mitochondrion] Night ⇌ 2-oxoglutarate (2-KETOGLUTARATE) [mitochondrion] Night + CO2 (CARBON-DIOXIDE) [mitochondrion] Night + NADH [mitochondrion] Night  (mitochondrion Night)

2751. EC 1.1.1.37 (MALATE-DEH-RXN) [mitochondrion] (MALATE_DEH_RXN_mitochondrion_Night)
   (S)-malate (MAL) [mitochondrion] Night + NAD+ (NAD) [mitochondrion] Night ⇌ H+ (PROTON) [mitochondrion] Night + NADH [mitochondrion] Night + oxaloacetate (OXALACETIC_ACID) [mitochondrion] Night  (mitochondrion Night)

2752. EC 2.3.3.1 (CITSYN-RXN) [mitochondrion] (CITSYN_RXN_mitochondrion_Night)
   oxaloacetate (OXALACETIC_ACID) [mitochondrion] Night + H2O (WATER) [mitochondrion] Night + ACETYL-COA [mitochondrion] Night ⇌ coenzyme A (CO-A) [mitochondrion] Night + H+ (PROTON) [mitochondrion] Night + citrate (CIT) [mitochondrion] Night  (mitochondrion Night)

2753. EC 4.2.1.3 (ACONITATEDEHYDR-RXN) [mitochondrion] (ACONITATEDEHYDR_RXN_mitochondrion_Night)
   citrate (CIT) [mitochondrion] Night ⇌ CIS-ACONITATE [mitochondrion] Night + H2O (WATER) [mitochondrion] Night  (mitochondrion Night)

2754. EC 4.2.1.3 (ACONITATEHYDR-RXN) [mitochondrion] (ACONITATEHYDR_RXN_mitochondrion_Night)
   CIS-ACONITATE [mitochondrion] Night + H2O (WATER) [mitochondrion] Night ⇌ D-threo-isocitrate (THREO-DS-ISO-CITRATE) [mitochondrion] Night  (mitochondrion Night)

2755. EC 2.3.1.12 (RXN0-1133) [mitochondrion] (RXN0_1133_mitochondrion_Night)
   |Pyruvate-dehydrogenase-acetylDHlipoyl| [mitochondrion] Night + coenzyme A (CO-A) [mitochondrion] Night ⇌ ACETYL-COA [mitochondrion] Night + |Pyruvate-dehydrogenase-dihydrolipoate| [mitochondrion] Night  (mitochondrion Night)

2756. EC 6.2.1.5 (SUCCCOASYN-RXN) [mitochondrion] (SUCCCOASYN_RXN_mitochondrion_Night)
   phosphate (|Pi|) [mitochondrion] Night + ADP [mitochondrion] Night + succinyl-CoA (SUC-COA) [mitochondrion] Night ⇌ coenzyme A (CO-A) [mitochondrion] Night + ATP [mitochondrion] Night + succinate (SUC) [mitochondrion] Night  (mitochondrion Night)

2757. EC 1.3.5.1 (ComplexII-mod) [mitochondrion] (ComplexII_mod_mitochondrion_Night)
   succinate (SUC) [mitochondrion] Night + UBIQUINONE-8 [mitochondrion] Night ⇌ ubiquinol-8 (CPD-9956) [mitochondrion] Night + fumarate (FUM) [mitochondrion] Night  (mitochondrion Night)

2758. EC 4.2.1.2 (FUMHYDR-RXN) [mitochondrion] (FUMHYDR_RXN_mitochondrion_Night)
   fumarate (FUM) [mitochondrion] Night + H2O (WATER) [mitochondrion] Night ⇌ (S)-malate (MAL) [mitochondrion] Night  (mitochondrion Night)

2759. EC 1.2.4.1 (RXN0-1134) [mitochondrion] (RXN0_1134_mitochondrion_Night)
   PYRUVATE [mitochondrion] Night + H+ (PROTON) [mitochondrion] Night + |Pyruvate-dehydrogenase-lipoate| [mitochondrion] Night ⇌ |Pyruvate-dehydrogenase-acetylDHlipoyl| [mitochondrion] Night + CO2 (CARBON-DIOXIDE) [mitochondrion] Night  (mitochondrion Night)

2760. EC 2.7.4.6 (GDPKIN-RXN) (GDPKIN_RXN_Night)
   GDP Night + ATP Night ⇌ GTP Night + ADP Night  (cytoplasm Night)

2761. EC 4.2.1.33 (RXN-13163) (RXN_13163_Night)
   (2R,3S)-3-isopropylmalate (2-D-THREO-HYDROXY-3-CARBOXY-ISOCAPROATE) Night ⇌ (2S)-2-isopropylmalate (3-CARBOXY-3-HYDROXY-ISOCAPROATE) Night  (cytoplasm Night)

2762. EC 1.1.1.29 (GLYCERATE-DEHYDROGENASE-RXN) [peroxisome] (GLYCERATE_DEHYDROGENASE_RXN_peroxisome_Day)
   NADH [peroxisome] Day + H+ (PROTON) [peroxisome] Day + hydroxypyruvate (OH-PYR) [peroxisome] Day ⇌ D-glycerate (GLYCERATE) [peroxisome] Day + NAD+ (NAD) [peroxisome] Day  (peroxisome Day)
   Genes: LOC100193709 [GRMZM2G074282] or LOC100217241 [GRMZM2G176977]

2763. EC 1.1.1.37 (MALATE-DEH-RXN) [peroxisome] (MALATE_DEH_RXN_peroxisome_Day)
   NAD+ (NAD) [peroxisome] Day + (S)-malate (MAL) [peroxisome] Day ⇌ NADH [peroxisome] Day + oxaloacetate (OXALACETIC_ACID) [peroxisome] Day + H+ (PROTON) [peroxisome] Day  (peroxisome Day)
   Genes: LOC100282134 [GRMZM2G072744] or LOC100193491 [GRMZM2G077415]

2764. EC 4.2.1.59 (RXN-9634) (RXN_9634_Day)
   |R-3-hydroxystearoyl-ACPs| Day ⇌ H2O (WATER) Day + |Octadec-2-enoyl-ACPs| Day  (cytoplasm Day)
   Genes: LOC100283232 [GRMZM2G055667] or LOC100273566 [GRMZM2G024482]

2765. EC 4.2.1.17 (RXN-11244) (RXN_11244_Day)
   H2O (WATER) Day + 4-coumaroyl-CoA (P-COUMAROYL-COA) Day ⇌ 3-(4-hydroxyphenyl)-3-hydroxy-propionyl-CoA (CPD-12199) Day  (cytoplasm Day)
   Genes: LOC100285945 [GRMZM2G132903] or LOC100281695 [GRMZM2G459755] or LOC100383128 [GRMZM2G181266] or LOC103654691 [GRMZM5G854613] or LOC103628476 [GRMZM2G177404] or GRMZM2G151087 or LOC103630229 [GRMZM2G117357]

2766. EC 1.1.3.- (RXN-969) [peroxisome] (RXN_969_peroxisome_Day)
   oxygen (OXYGEN-MOLECULE) [peroxisome] Day + glycolate (GLYCOLLATE) [peroxisome] Day ⇌ hydrogen peroxide (HYDROGEN-PEROXIDE) [peroxisome] Day + glyoxylate (GLYOX) [peroxisome] Day  (peroxisome Day)
   Genes: LOC100275430 [GRMZM5G877941]

2767. EC 2.6.1.4 (GLYCINE-AMINOTRANSFERASE-RXN) [peroxisome] (GLYCINE_AMINOTRANSFERASE_RXN_peroxisome_Day)
   L-glutamate (GLT) [peroxisome] Day + glyoxylate (GLYOX) [peroxisome] Day ⇌ glycine (GLY) [peroxisome] Day + 2-oxoglutarate (2-KETOGLUTARATE) [peroxisome] Day  (peroxisome Day)
   Genes: LOC103645124 [GRMZM2G050481] or LOC100281949 [GRMZM2G137868] or GRMZM5G840582 or LOC103645133 [GRMZM2G359559] or GRMZM2G120563 or GRMZM2G119511

2768. EC 2.6.1.45 (SERINE-GLYOXYLATE-AMINOTRANSFERASE-RXN) [peroxisome] (SERINE_GLYOXYLATE_AMINOTRANSFERASE_RXN_peroxisome_Day)
   glyoxylate (GLYOX) [peroxisome] Day + L-serine (SER) [peroxisome] Day ⇌ glycine (GLY) [peroxisome] Day + hydroxypyruvate (OH-PYR) [peroxisome] Day  (peroxisome Day)
   Genes: LOC100281949 [GRMZM2G137868] or LOC103645124 [GRMZM2G050481] or GRMZM2G119511 or LOC103645133 [GRMZM2G359559]

2769. EC 1.11.1.6 (CATAL-RXN) [peroxisome] (CATAL_RXN_peroxisome_Day)
   2 hydrogen peroxide (HYDROGEN-PEROXIDE) [peroxisome] Day ⇌ oxygen (OXYGEN-MOLECULE) [peroxisome] Day + 2 H2O (WATER) [peroxisome] Day  (peroxisome Day)
   Genes: LOC542369 [GRMZM2G088212] or GRMZM2G079348 or LOC542230 [GRMZM2G090568]

2770. EC 5.3.3.5 (RXN66-320) (RXN66_320_Day)
   ZYMOSTEROL Day ⇌ 5alpha-cholesta-7,24-dien-3beta-ol (5-ALPHA-CHOLESTA-724-DIEN-3-BETA-OL) Day  (cytoplasm Day)
   Genes: LOC103649921 [GRMZM2G083111] or LOC732747 [GRMZM2G003853]

2771. EC 4.2.1.59 (RXN-9537) (RXN_9537_Day)
   |R-3-hydroxymyristoyl-ACPs| Day ⇌ H2O (WATER) Day + |Tetradec-2-enoyl-ACPs| Day  (cytoplasm Day)
   Genes: LOC100283232 [GRMZM2G055667] or LOC100273566 [GRMZM2G024482]

2772. EC 4.2.1.59 (RXN-9533) (RXN_9533_Day)
   |R-3-hydroxydodecanoyl-ACPs| Day ⇌ H2O (WATER) Day + |Dodec-2-enoyl-ACPs| Day  (cytoplasm Day)
   Genes: LOC100283232 [GRMZM2G055667] or LOC100273566 [GRMZM2G024482]

2773. EC 4.2.1.59 (4.2.1.59-RXN) (EC_4_2_1_59_Day)
   |3-Hydroxy-octanoyl-ACPs| Day ⇌ H2O (WATER) Day + |2-Octenoyl-ACPs| Day  (cytoplasm Day)
   Genes: LOC100283232 [GRMZM2G055667] or LOC100273566 [GRMZM2G024482]

2774. EC 4.2.1.59 (4.2.1.61-RXN) (_4_2_1_61_RXN_Day)
   |R-3-Hydroxypalmitoyl-ACPs| Day ⇌ H2O (WATER) Day + |2-Hexadecenoyl-ACPs| Day  (cytoplasm Day)
   Genes: LOC100283232 [GRMZM2G055667] or LOC100273566 [GRMZM2G024482]

2775. EC 5.1.3.6 (UDP-GLUCURONATE-4-EPIMERASE-RXN) (UDP_GLUCURONATE_4_EPIMERASE_RXN_Day)
   UDP-D-glucuronate (UDP-GLUCURONATE) Day ⇌ UDP-D-GALACTURONATE Day  (cytoplasm Day)
   Genes: LOC100280936 [GRMZM2G429118] or LOC103629864 [GRMZM2G168274] or LOC103642738 [GRMZM2G161233] or AC206185.3_FG002 or GRMZM2G163610 or LOC100284577 [GRMZM2G052357] or AC212667.3_FG005 or LOC103639352 [GRMZM2G017678] or LOC103637966 [GRMZM2G455306] or LOC100274751 [GRMZM2G110558] or LOC732831 [GRMZM2G042179] or AC212361.3_FG010 or GRMZM2G170336

2776. EC 1.14.18.1 (MONOPHENOL-MONOOXYGENASE-RXN) (MONOPHENOL_MONOOXYGENASE_RXN_Day)
   L-tyrosine (TYR) Day + oxygen (OXYGEN-MOLECULE) Day ⇌ H2O (WATER) Day + DOPAQUINONE Day  (cytoplasm Day)
   Genes: LOC100275424 [GRMZM2G319062] or AC233851.1_FG017

2777. EC 1.1.1.29 (GLYCERATE-DEHYDROGENASE-RXN) [peroxisome] (GLYCERATE_DEHYDROGENASE_RXN_peroxisome_Night)
   NADH [peroxisome] Night + H+ (PROTON) [peroxisome] Night + hydroxypyruvate (OH-PYR) [peroxisome] Night ⇌ NAD+ (NAD) [peroxisome] Night + D-glycerate (GLYCERATE) [peroxisome] Night  (peroxisome Night)